Pathway: Lysine biosynthesis - Xanthomonas hortorum
KEGG pathway xhr00300
Organism: Xanthomonas hortorum (Prokaryotes > Bacteria > other Gammaproteobacteria > Xanthomonas)
Derived from the reference map by orthology, which does not show that the pathway is active here.
Class: Metabolism > Amino acid metabolism

Lysine biosynthesis, succinyl-DAP pathway, aspartate => lysine (module M00016, complete in this genome)
Step 1: L-Aspartate => 4-Phospho-L-aspartate. ATP + L-Aspartate <=> ADP + 4-Phospho-L-aspartate (R00480, EC 2.7.2.4). Catalysed by bifunctional aspartokinase / homoserine dehydrogenase 1: XJ27_02610; bifunctional diaminopimelate decarboxylase / aspartate kinase: XJ27_01665.
Step 2: 4-Phospho-L-aspartate => L-Aspartate 4-semialdehyde. L-Aspartate 4-semialdehyde + Orthophosphate + NADP+ <=> 4-Phospho-L-aspartate + NADPH + H+ (R02291, EC 1.2.1.11). Catalysed by aspartate-semialdehyde dehydrogenase: XJ27_07260.
Step 3: L-Aspartate 4-semialdehyde => (2S,4S)-4-Hydroxy-2,3,4,5-tetrahydrodipicolinate. L-Aspartate 4-semialdehyde + Pyruvate <=> (2S,4S)-4-Hydroxy-2,3,4,5-tetrahydrodipicolinate + H2O (R10147, EC 4.3.3.7). Catalysed by 4-hydroxy-tetrahydrodipicolinate synthase: XJ27_02205.
Step 4: (2S,4S)-4-Hydroxy-2,3,4,5-tetrahydrodipicolinate => 2,3,4,5-Tetrahydrodipicolinate. 2,3,4,5-Tetrahydrodipicolinate + NAD+ + H2O <=> (2S,4S)-4-Hydroxy-2,3,4,5-tetrahydrodipicolinate + NADH + H+ (R04198, EC 1.17.1.8). Catalysed by 4-hydroxy-tetrahydrodipicolinate reductase: XJ27_02825. Alternatively: 2,3,4,5-Tetrahydrodipicolinate + NADP+ + H2O <=> (2S,4S)-4-Hydroxy-2,3,4,5-tetrahydrodipicolinate + NADPH + H+ (R04199, EC 1.17.1.8). Catalysed by 4-hydroxy-tetrahydrodipicolinate reductase: XJ27_02825.
Step 5: 2,3,4,5-Tetrahydrodipicolinate => N-Succinyl-2-L-amino-6-oxoheptanedioate. Succinyl-CoA + 2,3,4,5-Tetrahydrodipicolinate + H2O <=> CoA + N-Succinyl-2-L-amino-6-oxoheptanedioate (R04365, EC 2.3.1.117). Catalysed by 2,3,4,5-tetrahydropyridine-2,6-dicarboxylate N-succinyltransferase: XJ27_07855.
Step 6: N-Succinyl-2-L-amino-6-oxoheptanedioate <=> N-Succinyl-LL-2,6-diaminoheptanedioate. N-Succinyl-LL-2,6-diaminoheptanedioate + 2-Oxoglutarate <=> N-Succinyl-2-L-amino-6-oxoheptanedioate + L-Glutamate (R04475, EC 2.6.1.17). Catalysed by acetylornithine/N-succinyldiaminopimelate aminotransferase: XJ27_20260.
Step 7: N-Succinyl-LL-2,6-diaminoheptanedioate => LL-2,6-Diaminoheptanedioate. N-Succinyl-LL-2,6-diaminoheptanedioate + H2O <=> Succinate + LL-2,6-Diaminoheptanedioate (R02734, EC 3.5.1.18). Catalysed by succinyl-diaminopimelate desuccinylase: XJ27_07840.
Step 8: LL-2,6-Diaminoheptanedioate <=> meso-2,6-Diaminoheptanedioate (R02735, EC 5.1.1.7). Catalysed by diaminopimelate epimerase: XJ27_19285.
Step 9: meso-2,6-Diaminoheptanedioate => L-Lysine. meso-2,6-Diaminoheptanedioate <=> L-Lysine + CO2 (R00451, EC 4.1.1.20). Catalysed by bifunctional diaminopimelate decarboxylase / aspartate kinase: XJ27_01665.

Further reactions
- 2-Oxoadipate <=> L-2-Aminoadipate. L-2-Aminoadipate + 2-Oxoglutarate <=> 2-Oxoadipate + L-Glutamate (R01939, EC 2.6.1.39). Catalysed by 2-aminoadipate transaminase: XJ27_02815.
- meso-2,6-Diaminoheptanedioate => UDP-N-acetylmuramoyl-L-alanyl-gamma-D-glutamyl-meso-2,6-diaminopimelate. ATP + UDP-N-acetylmuramoyl-L-alanyl-D-glutamate + meso-2,6-Diaminoheptanedioate <=> ADP + Orthophosphate + UDP-N-acetylmuramoyl-L-alanyl-gamma-D-glutamyl-meso-2,6-diaminopimelate (R02788, EC 6.3.2.13). Catalysed by UDP-N-acetylmuramoyl-L-alanyl-D-glutamate--2,6-diaminopimelate ligase: XJ27_11495.
- UDP-N-acetylmuramoyl-L-alanyl-gamma-D-glutamyl-meso-2,6-diaminopimelate => UDP-N-acetylmuramoyl-L-alanyl-D-glutamyl-6-carboxy-L-lysyl-D-alanyl-D-alanine. ATP + UDP-N-acetylmuramoyl-L-alanyl-gamma-D-glutamyl-meso-2,6-diaminopimelate + D-Alanyl-D-alanine <=> ADP + Orthophosphate + UDP-N-acetylmuramoyl-L-alanyl-D-glutamyl-6-carboxy-L-lysyl-D-alanyl-D-alanine (R04617, EC 6.3.2.10). Catalysed by UDP-N-acetylmuramoyl-tripeptide--D-alanyl-D-alanine ligase: XJ27_11490.
- L-Homoserine <=> L-Aspartate 4-semialdehyde. L-Homoserine + NAD+ <=> L-Aspartate 4-semialdehyde + NADH + H+ (R01773, EC 1.1.1.3). Catalysed by homoserine dehydrogenase: XJ27_21980; bifunctional aspartokinase / homoserine dehydrogenase 1: XJ27_02610.
- L-Homoserine <=> L-Aspartate 4-semialdehyde. L-Homoserine + NADP+ <=> L-Aspartate 4-semialdehyde + NADPH + H+ (R01775, EC 1.1.1.3). Catalysed by homoserine dehydrogenase: XJ27_21980; bifunctional aspartokinase / homoserine dehydrogenase 1: XJ27_02610.

Other genes on the map
- XJ27_21205: diaminopimelate decarboxylase [K28705; EC 4.1.1.-]

Modules complete in this genome
- Lysine biosynthesis, succinyl-DAP pathway, aspartate => lysine (M00016)
